Pyrimidine metabolism in Bradyrhizobium diazoefficiens USDA 110
Subsystem of Bradyrhizobium japonicum USDA 110 (ModelSEED/ProjectNotebooks), a genome-scale metabolic model of Bradyrhizobium diazoefficiens USDA 110. It holds 42 reactions and 40 genes.
The model file names no subsystems; reactions are grouped by the subsystem or pathway that their identifiers have in BiGG, VMH, KEGG or MetaCyc, so a group may be only a fragment of its pathway.

1. P1,P4-Bis(5'-nucleosyl)-tetraphosphate nucleotidohydrolase (rxn00714), EC 3.6.1.17
   UppppU + H2O -> UTP + UMP  (cytosol)
   Genes: peg_5135

2. ATP:nucleoside-diphosphate phosphatransferase (rxn00117), EC 2.7.4.6
   UDP + ATP <-> ADP + UTP  (cytosol)
   Genes: peg_4119

3. UTP:ammonia ligase(ADP-forming) (rxn00410), EC 6.3.4.2
   NH3 + UTP + ATP <-> 2 H+ + ADP + CTP + Phosphate  (cytosol)
   Genes: peg_4805

4. CTP aminohydrolase (rxn00407), EC 3.5.4.13
   H+ + CTP + H2O -> NH3 + UTP  (cytosol)
   Genes: peg_1106 or peg_5009

5. UTP:ammonia ligase(ADP-forming) (rxn00412), EC 6.3.4.2
   H2O + UTP + ATP + L-Glutamine -> 2 H+ + ADP + CTP + L-Glutamate + Phosphate  (cytosol)
   Genes: peg_4805

6. ATP:nucleoside-diphosphate phosphatransferase (rxn00409), EC 2.7.4.6
   CDP + ATP <-> ADP + CTP  (cytosol)
   Genes: peg_4119

7. Uridine triphosphate pyrophosphohydrolase (rxn00463), EC 3.6.1.19, 3.6.1.8
   H2O + UTP -> PPi + UMP  (cytosol)
   Genes: peg_4494

8. Uridine 5'-monophosphate phosphohydrolase (rxn00708), EC 3.1.3.5
   H2O + UMP -> H+ + Uridine + Phosphate  (cytosol)
   Genes: peg_2654

9. ATP:nucleoside-phosphate phosphotransferase (rxn00119), EC 2.7.4.14, 2.7.4.22, 2.7.4.4
   UMP + ATP <-> ADP + UDP  (cytosol)
   Genes: peg_4859

10. Cytosine aminohydrolase (rxn00717), EC 3.5.4.1
   H+ + H2O + Cytosine -> NH3 + Uracil  (cytosol)
   Genes: peg_3847 or peg_7276 or peg_4780

11. UMP:pyrophosphate phosphoribosyltransferase (rxn00711), EC 2.4.2.9
   Uracil + PRPP -> PPi + UMP  (cytosol)
   Genes: peg_6788 or peg_7239

12. Uracil hydro-lyase (adding D-ribose 5-phosphate) (rxn00776), EC 3.2.-.-, 4.2.1.70
   ribose-5-phosphate + Uracil <-> H2O + Pseudouridine 5'-phosphate  (cytosol)
   Genes: peg_781 or peg_8107 or peg_7336 or peg_5366 or peg_7495

13. 5,6-Dihydrouracil amidohydrolase (rxn01626), EC 3.5.2.2
   Hydrouracil + H2O -> H+ + 3-Ureidopropanoate  (cytosol)
   Genes: peg_7615

14. N-Carbamoyl-beta-alanine amidohydrolase (rxn00654), EC 3.5.1.6
   2 H+ + 3-Ureidopropanoate + H2O -> CO2 + NH3 + beta-Alanine  (cytosol)
   Genes: peg_2919

15. 5-Methylcytosine aminohydrolase (rxn01025), EC 3.5.4.1
   H+ + 5-Methylcytosine + H2O -> NH3 + Thymine  (cytosol)
   Genes: peg_3847 or peg_7276 or peg_4780

16. Thymidine:orthophosphate deoxyribosyltransferase (rxn01146), EC 2.4.2.2, 2.4.2.4
   H+ + Thymidine + Phosphate <-> Thymine + deoxyribose-1-phosphate  (cytosol)
   Genes: peg_3117

17. (S)-Dihydroorotate amidohydrolase (rxn01465), EC 3.5.2.3
   S-Dihydroorotate + H2O <-> H+ + N-Carbamoyl-L-aspartate  (cytosol)
   Genes: peg_2555 or peg_5100

18. ATP:CMP phosphotransferase (rxn00364), EC 2.7.4.14, 2.7.4.25
   ATP + CMP <-> CDP + ADP  (cytosol)
   Genes: peg_739

19. 2'-Deoxycytidine diphosphate:oxidized-thioredoxin 2'-oxidoreductase (rxn06076), EC 1.17.4.1
   trdrd + CDP -> dCDP + H2O + trdox  (cytosol)
   Genes: peg_7 and peg_6

20. ATP:nucleoside-diphosphate phosphatransferase (rxn01673), EC 2.7.4.6
   dCDP + ATP <-> ADP + dCTP  (cytosol)
   Genes: peg_4119

21. dCTP aminohydrolase (rxn01672), EC 3.5.4.13
   H+ + dCTP + H2O -> NH3 + dUTP  (cytosol)
   Genes: peg_1106 or peg_5009

22. ATP:nucleoside-diphosphate phosphatransferase (rxn01678), EC 2.7.4.6
   dUDP + ATP <-> ADP + dUTP  (cytosol)
   Genes: peg_4119

23. dUTP nucleotidohydrolase (rxn01519), EC 3.6.1.19, 3.6.1.23
   H2O + dUTP -> dUMP + PPi  (cytosol)
   Genes: peg_758 or peg_4494

24. 5,10-Methylenetetrahydrofolate:dUMP C-methyltransferase (rxn01520), EC 2.1.1.45
   dUMP + 5-10-Methylenetetrahydrofolate -> Dihydrofolate + dTMP  (cytosol)
   Genes: peg_6512

25. ATP:dTMP phosphotransferase (rxn01513), EC 2.7.4.12, 2.7.4.13, 2.7.4.9
   dTMP + ATP <-> dTDP + ADP  (cytosol)
   Genes: peg_4518 or peg_7241

26. ATP:nucleoside-diphosphate phosphatransferase (rxn01512), EC 2.7.4.6
   dTDP + ATP <-> TTP + ADP  (cytosol)
   Genes: peg_4119

27. Thymidylate 5'-phosphohydrolase (rxn01145), EC 3.1.3.35, 3.1.3.5
   dTMP + H2O -> H+ + Thymidine + Phosphate  (cytosol)
   Genes: peg_2654

28. 5'-nucleotidase (dUMP) (rxn01521), EC 3.1.3.5
   dUMP + H2O -> H+ + Deoxyuridine + Phosphate  (cytosol)
   Genes: peg_2654 or peg_4746

29. ATP:dTMP phosphotransferase (rxn01517), EC 2.7.4.4, 2.7.4.9
   dUMP + ATP <-> dUDP + ADP  (cytosol)
   Genes: peg_4859

30. ATP:CMP phosphotransferase (rxn01219), EC 2.7.4.14, 2.7.4.25
   dCMP + ATP <-> dCDP + ADP  (cytosol)
   Genes: peg_739

31. TRDR (rxn05289), EC 1.6.4.5, 1.8.1.9
   H+ + NADPH + trdox <-> trdrd + NADP  (cytosol)
   Genes: peg_5883 or peg_1248 or peg_7380

32. 2'-Deoxyuridine 5'-diphosphate:oxidized-thioredoxin (rxn06075), EC 1.17.4.1
   trdrd + UDP -> dUDP + H2O + trdox  (cytosol)
   Genes: peg_7 and peg_6

33. Cytidine-5'-monophosphate phosphohydrolase (rxn00363), EC 3.1.3.5, 3.1.3.91
   H2O + CMP -> H+ + Cytidine + Phosphate  (cytosol)
   Genes: peg_2654

34. ITP:cytidine 5'-phosphotransferase (rxn00707), EC 2.7.1.48
   Cytidine + ITP <-> IDP + CMP  (cytosol)
   Genes: peg_739

35. 2'-Deoxycytidine 5'-monophosphate phosphohydrolase (rxn01218), EC 3.1.3.-, 3.1.3.5
   H2O + dCMP -> H+ + Phosphate + Deoxycytidine  (cytosol)
   Genes: peg_2654

36. 5,6-Dihydrothymine amidohydrolase (rxn02190), EC 3.5.2.2
   Dihydrothymine + H2O <-> H+ + 3-Ureidoisobutyrate  (cytosol)
   Genes: peg_7615

37. 3-Ureidoisobutyrate amidohydrolase (rxn03188), EC 3.5.1.6
   2 H+ + 3-Ureidoisobutyrate + H2O -> CO2 + NH3 + 3-Aminoisobutanoate  (cytosol)
   Genes: peg_2919

38. Carbon-dioxide:L-glutamine amido-ligase (ADP-forming, (rxn00414), EC 6.3.5.5
   H2O + H2CO3 + 2 ATP + L-Glutamine -> H+ + Carbamoylphosphate + 2 ADP + L-Glutamate + Phosphate  (cytosol)
   Genes: peg_7377 and peg_7371

39. Carbamoyl-phosphate:L-aspartate carbamoyltransferase (rxn01018), EC 2.1.3.2
   L-Aspartate + Carbamoylphosphate -> 2 H+ + N-Carbamoyl-L-aspartate + Phosphate  (cytosol)
   Genes: peg_5099

40. (S)-Dihydroorotate:oxygen oxidoreductase (rxn01360), EC 1.3.3.1, 1.3.98.1
   S-Dihydroorotate + O2 -> Orotate + H2O2  (cytosol)
   Genes: peg_1140

41. Orotidine-5'-phosphate:pyrophosphate phosphoribosyltransferase (rxn01362), EC 2.4.2.10
   Orotate + PRPP -> Orotidylic acid + PPi  (cytosol)
   Genes: peg_8134

42. Orotidine-5'-phosphate carboxy-lyase (rxn00710), EC 4.1.1.23
   H+ + Orotidylic acid -> CO2 + UMP  (cytosol)
   Genes: peg_683